Organism: Mus musculus
Category: Metabolite Pathway / Metabolic
Propagated by homology from PW016035

## Summary
Phosphatidylethanolamines (PE) are a class of phospholipids that incorporate a phosphoric acid headgroup into a diacylglycerol backbone. They are the second most abundant phospholipid in eukaryotic cell membranes, and contrary to phosphatidylcholine, it is concentrated with phosphatidylserine in the cell membrane's inner leaflet. In the visualization, all enzymes that are dark green in colour are membrane-localized. The first pathway synthesizes phosphatidylethanolamine from ethanolamine via the Kennedy pathway. First, the cytosol-localized enzyme choline/ethanolamine kinase catalyzes the conversion of choline into phosphocholine. Second, choline-phosphate cytidylyltransferase, localized to the endoplasmic reticulum membrane, catalyzes the conversion of phosphocholine to CDP-choline. Last, choline/ethanolaminephosphotransferase catalyzes phosphatidylcholine biosynthesis from CDP-choline. It requires either magnesium or manganese ions as cofactors. Phosphatidylethanolamine is also synthesized from phosphatidylserine at the mitochondrial inner membrane by phosphatidylserine decarboxylase. Phosphatidylserine, itself, is synthesized using a base-exchange reaction with phosphatidylcholine. This reaction is catalyzed by phosphatidylserine synthase which is located in the endoplasmic reticulum membrane.

## Proteins
Phosphatidylserine synthase 1 (Ptdss1, Q99LH2); Ethanolamine-phosphate cytidylyltransferase (Pcyt2, Q922E4); Choline kinase alpha (Chka, O54804); Choline/ethanolaminephosphotransferase 1 (Cept1, Q8BGS7); Phosphatidylserine decarboxylase proenzyme, mitochondrial (Pisd, Q8BSF4)

## Metabolites
Adenosine diphosphate; Adenosine triphosphate; CDP-Ethanolamine; Carbon dioxide; Choline; Cytidine monophosphate; Cytidine triphosphate; DG(16:0/22:0/0:0); Ethanolamine; Hydrogen Ion; L-Serine; O-Phosphoethanolamine; PC(16:0/22:0); PE(16:0/22:0); PS(16:0/22:0); Pyrophosphate

## Reactions
1. PC(16:0/22:0) + L-Serine => Choline + PS(16:0/22:0); catalyst: Phosphatidylserine synthase 1 (Ptdss1); EC 2.7.8.-
2. Transport: PS(16:0/22:0) [Endoplasmic Reticulum Membrane] => PS(16:0/22:0) [Mitochondrial Inner Membrane]
3. PS(16:0/22:0) => Carbon dioxide + PE(16:0/22:0); catalyst: Phosphatidylserine decarboxylase proenzyme, mitochondrial (Pisd)
4. Transport: PE(16:0/22:0) [Endoplasmic Reticulum Membrane] => PE(16:0/22:0) [Mitochondrial Inner Membrane]
5. Ethanolamine + Adenosine triphosphate => Adenosine diphosphate + Hydrogen Ion + O-Phosphoethanolamine; catalyst: Choline kinase alpha (Chka); EC 2.7.1.82
6. Cytidine triphosphate + O-Phosphoethanolamine => CDP-Ethanolamine + Pyrophosphate; catalyst: Ethanolamine-phosphate cytidylyltransferase (Pcyt2); EC 2.7.7.14
7. CDP-Ethanolamine + DG(16:0/22:0/0:0) => Cytidine monophosphate + PE(16:0/22:0); catalyst: Choline/ethanolaminephosphotransferase 1 (Cept1)

## Linked pathways
Phosphatidylcholine Biosynthesis via PC(16:0/22:0)

## References
PMID 19468303, PMID 15489334, PMID 15161093, PMID 21183079, PMID 10432300, PMID 16141072, PMID 6862014

Pathway: Phosphatidylethanolamine Biosynthesis PE(16:0/22:0) (SMP0071386, PW072402)